. (ModelSEED/MicrobiomeNotebooks): Reactions with no subsystem (part 1 of 2)
Organism: Phocaeicola vulgatus ATCC 8482
255 reactions and 250 genes.

reaction | equation | compartment | EC | gene rule | PMID
rxn10298_c0: palmitoyl-lipoteichoic acid synthesis (n=24), linked, glucose substituted | 24 UDP-glucose + Palmitoyllipoteichoic acid (n=24), linked, unsubstituted <-> 24 UDP + Palmitoyllipoteichoic acid (n=24), linked, glucose substituted | cytosol | 2.4.1.52 | FDDJJK_20450 | -
rxn05250_c0: FACOAL160(ISO) | ATP + CoA + fa6 -> PPi + AMP + fa6coa | cytosol | 6.2.1.3 | FDDJJK_00045 or FDDJJK_07715 or FDDJJK_14015 or FDDJJK_15615 or FDDJJK_19940 | -
rxn05457_c0: [Acyl-carrier-protein] acetyltransferase | CoA + Myristoyl-ACP <-> Myristoyl-CoA + ACP | cytosol | - | FDDJJK_20535 | -
rxn05459_c0: stearyl-ACP:[acyl-carrier-protein] transferase | CoA + H+ + Octodecanoyl-ACP <-> strcoa + ACP | cytosol | 2.3.1.3 | FDDJJK_13180 | -
rxn08017_c0: acyl-[acyl-carrier-protein] synthetase  (n-C16:1) | ATP + ACP + hexadecenoate -> PPi + AMP + 2 H+ + Hexadecenoyl-ACP | cytosol | 6.2.1.20 | FDDJJK_05250 or FDDJJK_05280 or FDDJJK_05445 | -
rxn08020_c0: laurate-[acyl-carrier-protein] ligase | ATP + ddca + ACP -> PPi + AMP + H+ + Dodecanoyl-ACP | cytosol | 6.2.1.20 | FDDJJK_05250 or FDDJJK_05280 or FDDJJK_05445 | -
rxn08546_c0: glycerol-3-phosphate acyltransferase (C12:0) | Glycerol-3-phosphate + Dodecanoyl-ACP -> ACP + 1-dodecanoyl-sn-glycerol 3-phosphate | cytosol | 2.3.1.15 | FDDJJK_05250 or FDDJJK_05280 or FDDJJK_05445 | -
rxn08015_c0: acyl-[acyl-carrier-protein] synthetase  (n-C14:1) | ATP + ACP + tetradecenoate -> PPi + AMP + 2 H+ + Tetradecenoyl-ACP | cytosol | 6.2.1.20 | FDDJJK_05250 or FDDJJK_05280 or FDDJJK_05445 | -
rxn08548_c0: glycerol-3-phosphate acyltransferase (C14:1) | 2 H+ + Glycerol-3-phosphate + Tetradecenoyl-ACP -> ACP + 1-tetradec-7-enoyl-sn-glycerol 3-phosphate | cytosol | 2.3.1.15 | FDDJJK_05250 or FDDJJK_05280 or FDDJJK_05445 | -
bio1: GramNegativeBiomass | 0.0332 DNA + 0.6256 Protein + 0.2202 mRNA + 0.00548423 CoM + 0.00548423 5-O-({[(2S)-1-{[(1S)-1-carboxylato-4-{[(1S)-1-carboxylato-4-{[(1S)-1,3-dicarboxylatopropyl]amino}-4-oxobutyl]amino}-4-oxobutyl]amino}-1-oxopropan-2-yl]oxy}phosphinato)-1-deoxy-1-(8-hydroxy-2,4-dioxo-2H-pyrimido[4,5-b]quinolin-3-id-10(4H)-yl)-D-ribitol + 0.00548423 Calomide + 0.00548423 HTP + 0.00548423 Tetrahydrofolate + 0.00548423 Acetyl-CoA + 0.00548423 CoA + 0.00548423 NAD + 0.00548423 NADH + 0.00548423 NADP + 0.00548423 NADPH + 0.00548423 Succinyl-CoA + 0.00548423 methanofuran b + 0.00548423 Putrescine + 0.00548423 Spermidine + 0.00548423 ACP + 0.0106068 2,3-bis-O-geranylgeranyl-sn-glycero-1-phosphoethanolamine + 0.0106068 (2S)-2,3-bis{[(3R,7R,11R)-3,7,11,15-tetramethylhexadecyl]oxy}propyl (1S,2R,3S,4S,5R,6R)-2,3,4,6-tetrahydroxy-5-(phosphonatooxy)cyclohexyl phosphate + 0.0106068 2,3-O-diphytanyl-sn-glycero-1-phospho-myo-inositol + 0.0106068 2,3-O-phytanyl-sn-glycero-1-phosphoethanolamine + 0.0106068 (2S,8S,12E,16E,20E)-2-azaniumyl-13,17,21,25-tetramethyl-5-oxido-8-{[(2E,6E,10E)-3,7,11,15-tetramethylhexadeca-2,6,10,14-tetraen-1-yl]oxy}-4,6,10-trioxa-5-phosphahexacosa-12,16,20,24-tetraen-1-oate 5-oxide + 0.0106068 (2S,8S,13R,17R,21R)-2-azaniumyl-13,17,21,25-tetramethyl-5-oxido-8-{[(3R,7R,11R)-3,7,11,15-tetramethylhexadecyl]oxy}-4,6,10-trioxa-5-phosphahexacosan-1-oate 5-oxide + 0.00432681 UDP-glucose + 0.00432681 UDP-galactose + 0.00432681 UDP-N-acetyl-D-galactosamine + 0.00432681 UDPglucuronate + 40 ATP + 40 H2O -> 0.00548423 Dimethylbenzimidazole + 0.00548423 Cobinamide + 39.9945 ADP + 0.00548423 apo-ACP + 39.9945 Phosphate + 40 H+ + Biomass | cytosol | - | - | -
rxn12637_c0: aminopeptidase | H2O + gly-asp-L <-> Glycine + L-Aspartate | cytosol | 3.4.13.18 | FDDJJK_04080 or FDDJJK_16910 or FDDJJK_06610 or FDDJJK_00980 or FDDJJK_00980 | -
rxn12846_c0: Gly-Phe aminopeptidase | H2O + Gly-Phe <-> Glycine + L-Phenylalanine | cytosol | 3.4.11.2 | FDDJJK_04080 or FDDJJK_16910 or FDDJJK_06610 or FDDJJK_00980 or FDDJJK_00980 | -
rxn12641_c0: aminopeptidase | H2O + L-alanylglycine <-> Glycine + L-Alanine | cytosol | 3.4.13.18 | FDDJJK_04080 or FDDJJK_16910 or FDDJJK_06610 or FDDJJK_00980 or FDDJJK_00980 | -
rxn12847_c0: Gly-Try aminopeptidase | H2O + Gly-Tyr <-> Glycine + L-Tyrosine | cytosol | 3.4.11.2 | FDDJJK_04080 or FDDJJK_16910 or FDDJJK_06610 or FDDJJK_00980 or FDDJJK_00980 | -
rxn12646_c0: aminopeptidase | H2O + Gly-Gln <-> Glycine + L-Glutamine | cytosol | 3.4.13.18 | FDDJJK_04080 or FDDJJK_16910 or FDDJJK_06610 or FDDJJK_00980 or FDDJJK_00980 | -
rxn12844_c0: Gly-Cys aminopeptidase | H2O + Gly-Cys <-> Glycine + L-Cysteine | cytosol | 3.4.11.2 | FDDJJK_04080 or FDDJJK_16910 or FDDJJK_06610 or FDDJJK_00980 or FDDJJK_00980 | -
rxn12634_c0: methionyl aminopeptidase | H2O + gly-glu-L <-> L-Glutamate + Glycine | cytosol | - | FDDJJK_04080 or FDDJJK_16910 or FDDJJK_06610 or FDDJJK_00980 or FDDJJK_00980 | -
rxn01210_c0: 10-Formyltetrahydrofolate:L-glutamate ligase (ADP-forming) | ATP + L-Glutamate + 10-Formyltetrahydrofolate -> ADP + Phosphate + H+ + 10-Formyl-THF-L-glutamate | cytosol | 6.3.2.12, 6.3.2.17 | FDDJJK_11980 and FDDJJK_11980 | -
rxn05296_c0: Protein synthesis (B. subtilis) | 0.760143 L-Alanine + 27.7021 H2O + 35.617 ATP + 0.437749 L-Arginine + 0.356744 L-Asparagine + 0.356744 L-Aspartate + 0.135503 L-Cysteine + 0.38947 L-Glutamine + 0.38947 L-Glutamate + 0.9066 Glycine + 0.140237 L-Histidine + 0.429905 L-Isoleucine + 0.666697 L-Leucine + 0.507799 L-Lysine + 0.227461 L-Methionine + 0.274117 L-Phenylalanine + 0.327128 L-Proline + 0.319284 L-Serine + 0.375405 L-Threonine + 0.0841142 L-Tryptophan + 0.204066 L-Tyrosine + 0.626262 L-Valine -> Protein + 35.617 ADP + 35.617 Phosphate + 35.617 H+ | cytosol | - | FDDJJK_04130 and FDDJJK_04110 and FDDJJK_08475 and FDDJJK_04165 and FDDJJK_08480 and FDDJJK_05965 and FDDJJK_02785 and FDDJJK_20885 and FDDJJK_04100 and FDDJJK_04155 and FDDJJK_04180 and FDDJJK_04300 and FDDJJK_04120 and FDDJJK_02140 and FDDJJK_14190 and FDDJJK_06190 and FDDJJK_16925 and FDDJJK_04170 and FDDJJK_04125 and FDDJJK_08470 and FDDJJK_00285 and FDDJJK_04580 and FDDJJK_04160 and FDDJJK_04185 and FDDJJK_00070 and FDDJJK_04070 and FDDJJK_04200 and FDDJJK_11515 and FDDJJK_20890 and FDDJJK_04245 and FDDJJK_04240 and FDDJJK_04135 and FDDJJK_18735 and FDDJJK_04230 and FDDJJK_20900 and FDDJJK_00060 and FDDJJK_07670 and FDDJJK_04205 and FDDJJK_09880 and FDDJJK_04115 and FDDJJK_04105 and FDDJJK_04175 and FDDJJK_07215 and FDDJJK_18720 and FDDJJK_04055 and FDDJJK_04140 and FDDJJK_17885 and FDDJJK_21135 and FDDJJK_19705 and FDDJJK_04150 and FDDJJK_04190 and FDDJJK_04235 and FDDJJK_04045 and FDDJJK_04060 and FDDJJK_16930 and FDDJJK_04650 and FDDJJK_08450 and FDDJJK_04090 and FDDJJK_05230 and FDDJJK_01845 and FDDJJK_05595 and FDDJJK_13265 and FDDJJK_00780 and FDDJJK_16620 and FDDJJK_14915 and FDDJJK_08670 and FDDJJK_02390 and FDDJJK_04145 and FDDJJK_15775 and FDDJJK_04065 and FDDJJK_00065 and FDDJJK_18715 and FDDJJK_04095 | -
rxn12640_c0: methionyl aminopeptidase | H2O + ala-L-glu-L <-> L-Glutamate + L-Alanine | cytosol | - | FDDJJK_04080 or FDDJJK_16910 or FDDJJK_06610 or FDDJJK_00980 or FDDJJK_00980 | -
rxn12644_c0: methionyl aminopeptidase | H2O + ala-L-Thr-L <-> L-Alanine + L-Threonine | cytosol | - | FDDJJK_04080 or FDDJJK_16910 or FDDJJK_06610 or FDDJJK_00980 or FDDJJK_00980 | -
rxn12639_c0: aminopeptidase | H2O + Ala-Gln <-> L-Alanine + L-Glutamine | cytosol | 3.4.13.18 | FDDJJK_06610 | -
rxn12633_c0: aminopeptidase | H2O + ala-L-asp-L <-> L-Alanine + L-Aspartate | cytosol | 3.4.13.18 | FDDJJK_04080 or FDDJJK_16910 or FDDJJK_06610 or FDDJJK_00980 or FDDJJK_00980 | -
rxn12642_c0: aminopeptidase | H2O + Ala-His <-> L-Alanine + L-Histidine | cytosol | 3.4.13.18 | FDDJJK_04080 or FDDJJK_16910 or FDDJJK_06610 or FDDJJK_00980 or FDDJJK_00980 | -
rxn12636_c0: methionyl aminopeptidase | H2O + H+ + met-L-ala-L <-> L-Alanine + L-Methionine | cytosol | - | FDDJJK_04080 or FDDJJK_16910 or FDDJJK_06610 or FDDJJK_00980 or FDDJJK_00980 | -
rxn07439_c0: L-methionine:thioredoxin-disulfide S-oxidoreductase [L-methionine (R)-S-oxide-forming] | H2O + L-Methionine + trdox <-> trdrd + L-Methionine (R)-S-oxide | cytosol | 1.8.4.14 | FDDJJK_18810 | -
rxn05733_c0: O3-acetyl-L-serine:thiosulfate 2-amino-2-carboxyethyltransferase (reducing, L-cysteine-forming) | H2S2O3 + O-Acetyl-L-serine + trdrd -> Acetate + H+ + Sulfite + L-Cysteine + trdox | cytosol | 2.5.1.47, 2.5.1.49 | FDDJJK_02110 | -
rxn10424_c0: 7-mercaptoheptanoate synthase | 7-oxoheptanoic acid + NADH + H+ + L-Cysteine -> 7-mercaptoheptanoic acid + NAD + L-Serine | cytosol | - | - | -
rxn10231_c0: isohexadecanoyl-CDPdiacylglycerol-serine O-phosphatidyltransferase | L-Serine + CDP-1,2-diisohexadecanoylglycerol -> CMP + 2 H+ + Diisohexadecanoylphosphatidylserine | cytosol | 2.7.8.8 | FDDJJK_09755 | -
rxn10237_c0: isohexadecanoyl-phosphatidylserine decarboxylase | 2 H+ + Diisohexadecanoylphosphatidylserine -> CO2 + Diisohexadecanoylphosphatidylethanolamine | cytosol | 4.1.1.65 | FDDJJK_09760 | -
rxn10228_c0: isotetradecanoyl-CDPdiacylglycerol-serine O-phosphatidyltransferase | L-Serine + CDP-1,2-diisotetradecanoylglycerol -> CMP + 2 H+ + Diisotetradecanoylphosphatidylserine | cytosol | 2.7.8.8 | FDDJJK_09755 | -
rxn10234_c0: isotetradecanoyl-phosphatidylserine decarboxylase | 2 H+ + Diisotetradecanoylphosphatidylserine -> CO2 + Diisotetradecanoylphosphatidylethanolamine | cytosol | 4.1.1.65 | FDDJJK_09760 | -
rxn09206_c0: Phosphatidylserine syntase (n-C14:0) | L-Serine + CDP-1,2-ditetradecanoylglycerol -> CMP + 2 H+ + phosphatidylserine ditetradecanoyl | cytosol | 2.7.8.8 | FDDJJK_09755 | -
rxn09198_c0: Phosphatidylserine decarboxylase (n-C14:0) | 2 H+ + phosphatidylserine ditetradecanoyl -> CO2 + phosphatidylethanolamine ditetradecanoyl | cytosol | 4.1.1.65 | FDDJJK_09760 | -
rxn09209_c0: Phosphatidylserine syntase (n-C16:1) | L-Serine + CDP-1,2-dihexadec-9-enoylglycerol -> CMP + 2 H+ + phosphatidylserine dihexadec-9-enoyl | cytosol | 2.7.8.8 | FDDJJK_09755 | -
rxn09201_c0: Phosphatidylserine decarboxylase (n-C16:1) | 2 H+ + phosphatidylserine dihexadec-9-enoyl -> CO2 + phosphatidylethanolamine dihexadec-9enoyl | cytosol | 4.1.1.65 | FDDJJK_09760 | -
rxn10230_c0: anteisopentadecanoyl-CDPdiacylglycerol-serine O-phosphatidyltransferase | L-Serine + CDP-1,2-dianteisopentadecanoylglycerol -> CMP + 2 H+ + Dianteisopentadecanoylphosphatidylserine | cytosol | 2.7.8.8 | FDDJJK_09755 | -
rxn10236_c0: anteisopentadecanoyl-phosphatidylserine decarboxylase | 2 H+ + Dianteisopentadecanoylphosphatidylserine -> CO2 + Dianteisopentadecanoylphosphatidylethanolamine | cytosol | 4.1.1.65 | FDDJJK_09760 | -
rxn10227_c0: anteisoheptadecanoyl-CDPdiacylglycerol-serine O-phosphatidyltransferase | L-Serine + CDP-1,2-dianteisoheptadecanoylglycerol -> CMP + 2 H+ + Dianteisoheptadecanoylphosphatidylserine | cytosol | 2.7.8.8 | FDDJJK_09755 | -
rxn10233_c0: anteisoheptadecanoyl-phosphatidylserine decarboxylase | 2 H+ + Dianteisoheptadecanoylphosphatidylserine -> CO2 + Dianteisoheptadecanoylphosphatidylethanolamine | cytosol | 4.1.1.65 | FDDJJK_09760 | -
rxn09210_c0: Phosphatidylserine syntase (n-C18:0) | L-Serine + CDP-1,2-dioctadecanoylglycerol -> CMP + 2 H+ + phosphatidylserine dioctadecanoyl | cytosol | 2.7.8.8 | FDDJJK_09755 | -
rxn09202_c0: Phosphatidylserine decarboxylase (n-C18:0) | 2 H+ + phosphatidylserine dioctadecanoyl -> CO2 + phosphatidylethanolamine dioctadecanoyl | cytosol | 4.1.1.65 | FDDJJK_09760 | -
rxn09205_c0: Phosphatidylserine syntase (n-C12:0) | L-Serine + CDP-1,2-didodecanoylglycerol -> CMP + 2 H+ + phosphatidylserine didodecanoyl | cytosol | 2.7.8.8 | FDDJJK_09755 | -
rxn09197_c0: Phosphatidylserine decarboxylase (n-C12:0) | 2 H+ + phosphatidylserine didodecanoyl -> CO2 + phosphatidylethanolamine didodecanoyl | cytosol | 4.1.1.65 | FDDJJK_09760 | -
rxn10229_c0: isopentadecanoyl-CDPdiacylglycerol-serine O-phosphatidyltransferase | L-Serine + CDP-1,2-diisopentadecanoylglycerol -> CMP + 2 H+ + Diisopentadecanoylphosphatidylserine | cytosol | 2.7.8.8 | FDDJJK_09755 | -
rxn10235_c0: isopentadecanoyl-phosphatidylserine decarboxylase | 2 H+ + Diisopentadecanoylphosphatidylserine -> CO2 + Diisopentadecanoylphosphatidylethanolamine | cytosol | 4.1.1.65 | FDDJJK_09760 | -
rxn10226_c0: isoheptadecanoyl-CDPdiacylglycerol-serine O-phosphatidyltransferase | L-Serine + CDP-1,2-diisoheptadecanoylglycerol -> CMP + 2 H+ + Diisoheptadecanoylphosphatidylserine | cytosol | 2.7.8.8 | FDDJJK_09755 | -
rxn10232_c0: isoheptadecanoyl-phosphatidylserine decarboxylase | 2 H+ + Diisoheptadecanoylphosphatidylserine -> CO2 + Diisoheptadecanoylphosphatidylethanolamine | cytosol | 4.1.1.65 | FDDJJK_09760 | -
rxn09211_c0: Phosphatidylserine syntase (n-C18:1) | L-Serine + CDP-1,2-dioctadec-11-enoylglycerol -> CMP + 2 H+ + phosphatidylserine dioctadec-11-enoyl | cytosol | 2.7.8.8 | FDDJJK_09755 | -
rxn09203_c0: Phosphatidylserine decarboxylase (n-C18:1) | 2 H+ + phosphatidylserine dioctadec-11-enoyl -> CO2 + phosphatidylethanolamine dioctadec-11-enoyl | cytosol | 4.1.1.65 | FDDJJK_09760 | -
rxn08668_c0: Glycerophosphodiester phosphodiesterase (Glycerophosphoserine) | H2O + Glycerophosphoserine <-> L-Serine + H+ + Glycerol-3-phosphate | cytosol | 3.1.4.46 | FDDJJK_08890 | -
rxn09207_c0: Phosphatidylserine syntase (n-C14:1) | L-Serine + CDP-1,2-ditetradec-7-enoylglycerol -> CMP + 2 H+ + phosphatidylserine ditetradec-7-enoyl | cytosol | 2.7.8.8 | FDDJJK_09755 | -
rxn09199_c0: Phosphatidylserine decarboxylase (n-C14:1) | 2 H+ + phosphatidylserine ditetradec-7-enoyl -> CO2 + phosphatidylethanolamine ditetradec-7-enoyl | cytosol | 4.1.1.65 | FDDJJK_09760 | -
rxn09208_c0: Phosphatidylserine syntase (n-C16:0) | L-Serine + CDP-1,2-dihexadecanoylglycerol -> CMP + 2 H+ + phosphatidylserine dihexadecanoyl | cytosol | 2.7.8.8 | FDDJJK_09755 | -
rxn09200_c0: Phosphatidylserine decarboxylase (n-C16:0) | 2 H+ + phosphatidylserine dihexadecanoyl -> CO2 + phosphatidylethanolamine dihexadecanoyl | cytosol | 4.1.1.65 | FDDJJK_09760 | -
rxn08549_c0: glycerol-3-phosphate acyltransferase (C16:0) | 2 H+ + Glycerol-3-phosphate + Palmitoyl-ACP -> ACP + 1-hexadecanoyl-sn-glycerol 3-phosphate | cytosol | 2.3.1.15 | FDDJJK_05250 or FDDJJK_05280 or FDDJJK_05445 | -
rxn09296_c0: hydrogen peroxide reductase (thioredoxin) | H2O2 + trdrd -> 2 H2O + trdox | cytosol | 1.11.1.- | FDDJJK_12235 | -
rxn12635_c0: aminopeptidase | H2O + Gly-Met <-> Glycine + L-Methionine | cytosol | 3.4.13.18 | FDDJJK_04080 or FDDJJK_16910 or FDDJJK_06610 or FDDJJK_00980 or FDDJJK_00980 | -
rxn12845_c0: Gly-Leu aminopeptidase | H2O + Gly-Leu <-> Glycine + L-Leucine | cytosol | 3.4.11.2 | FDDJJK_04080 or FDDJJK_16910 or FDDJJK_06610 or FDDJJK_00980 or FDDJJK_00980 | -
rxn12645_c0: methionyl aminopeptidase | H2O + gly-asn-L <-> Glycine + L-Asparagine | cytosol | - | FDDJJK_04080 or FDDJJK_16910 or FDDJJK_06610 or FDDJJK_00980 or FDDJJK_00980 | -
rxn09240_c0: Sulfate adenyltransferase | H2O + ATP + GTP + Sulfate -> Phosphate + PPi + GDP + H+ + APS | cytosol | - | FDDJJK_02180 and FDDJJK_02185 | -
rxn02898_c0: O-Succinylbenzoyl-CoA 1,4-dihydroxy-2-naphthoate-lyase | Succinylbenzoyl-CoA -> CoA + 1-4-Dihydroxy-2-naphthoate | cytosol | 4.1.3.36 | FDDJJK_12455 | -
rxn10126_c0: succinate dehyrdogenase | FADH2 + Ubiquinone-8 -> FAD + H+ + Ubiquinol-8 | cytosol | - | FDDJJK_06435 and FDDJJK_06440 | -
rxn08084_c0: 1-tetradecanoyl-sn-glycerol 3-phosphate O-acyltransferase (n-C14:0) | H+ + Myristoyl-ACP + 1-tetradecanoyl-sn-glycerol 3-phosphate -> ACP + 1,2-ditetradecanoyl-sn-glycerol 3-phosphate | cytosol | 2.3.1.51 | FDDJJK_11605 | -
rxn08307_c0: CDP-diacylglycerol synthetase (n-C14:0) | CTP + 1,2-ditetradecanoyl-sn-glycerol 3-phosphate -> PPi + H+ + CDP-1,2-ditetradecanoylglycerol | cytosol | 2.7.7.41 | FDDJJK_09935 | -
rxn00816_c0: Lactose galactohydrolase | H2O + LACT <-> D-Glucose + Galactose | cytosol | 3.2.1.108, 3.2.1.23 | FDDJJK_00850 or FDDJJK_00935 or FDDJJK_00945 or FDDJJK_01585 or FDDJJK_02055 or FDDJJK_02065 or FDDJJK_02605 or FDDJJK_02815 or FDDJJK_03175 or FDDJJK_05170 or FDDJJK_05980 or FDDJJK_07075 or FDDJJK_09190 or FDDJJK_09275 or FDDJJK_09390 or FDDJJK_09395 or FDDJJK_11115 or FDDJJK_11160 or FDDJJK_11445 or FDDJJK_13850 or FDDJJK_13885 or FDDJJK_13890 or FDDJJK_15020 or FDDJJK_16200 or FDDJJK_19810 or FDDJJK_21270 | -
rxn00223_c0: D-glucose aldose-ketose-isomerase | D-Glucose <-> D-Fructose | cytosol | 5.3.1.5 | FDDJJK_20360 | -
rxn00547_c0: ATP:D-fructose 6-phosphotransferase | ATP + D-Fructose -> ADP + H+ + D-fructose-6-phosphate | cytosol | 2.7.1.1, 2.7.1.4 | FDDJJK_06600 or FDDJJK_08640 | -
rxn00559_c0: D-mannose-6-phosphate aldose-ketose-isomerase | D-mannose-6-phosphate <-> D-fructose-6-phosphate | cytosol | 5.3.1.8 | FDDJJK_08830 or FDDJJK_08830 | -
rxn00558_c0: D-glucose-6-phosphate aldose-ketose-isomerase | D-glucose-6-phosphate <-> D-fructose-6-phosphate | cytosol | 5.3.1.9 | FDDJJK_21145 | -
rxn09978_c0: beta-glucosidase (methyl-alpha-D-glucoside) | H2O + alpha-Methyl-D-glucoside <-> D-Glucose + Methanol | cytosol | 3.2.1.21 | FDDJJK_02920 or FDDJJK_03855 | -
rxn09979_c0: beta-glucosidase | H2O + beta-Methylglucoside <-> D-Glucose + Methanol | cytosol | 3.2.1.21 | FDDJJK_02920 or FDDJJK_03855 | -
rxn08129_c0: Amylomaltase (maltohexaose) | Maltose + Maltohexaose <-> D-Glucose + Maltoheptaose | cytosol | 2.4.1.25 | FDDJJK_07200 | -
rxn08296_c0: diacylglycerol kinase (n-C14:1) | ATP + 1,2-Diacyl-sn-glycerol ditetradec-7-enoyl -> ADP + 1,2-ditetradec-7-enoyl-sn-glycerol 3-phosphate | cytosol | 2.7.1.107 | FDDJJK_14230 | -
rxn08308_c0: CDP-diacylglycerol synthetase (n-C14:1) | CTP + 1,2-ditetradec-7-enoyl-sn-glycerol 3-phosphate -> PPi + H+ + CDP-1,2-ditetradec-7-enoylglycerol | cytosol | 2.7.7.41 | FDDJJK_09935 | -
rxn10254_c0: anteisoheptadecanoyl-Diacylglycerol kinase | ATP + 1,2-Dianteisoheptadecanoyl-sn-glycerol <-> ADP + 1,2-dianteisoheptadecanoyl-sn-glycerol 3-phosphate | cytosol | 2.7.1.107 | FDDJJK_14230 | -
rxn10221_c0: anteisoheptadecanoyl-phosphatidate cytidylyltransferase | CTP + 1,2-dianteisoheptadecanoyl-sn-glycerol 3-phosphate -> PPi + H+ + CDP-1,2-dianteisoheptadecanoylglycerol | cytosol | 2.7.7.41 | FDDJJK_09935 | -
rxn05434_c0: 6-methyl-trans-oct-2-enoyl-ACP:NAD+ oxidoreductase (A-specific) | NADH + H+ + 6-methyl-trans-oct-2-enoyl-ACP -> NAD + 6-methyl-octanoyl-ACP | cytosol | 1.3.1.0 | FDDJJK_10270 | -
rxn08669_c0: Glycerophosphodiester phosphodiesterase (Glycerophosphoglycerol) | H2O + Glycerophosphoglycerol -> H+ + Glycerol-3-phosphate + Glycerol | cytosol | 3.1.4.46 | FDDJJK_08890 | -
rxn05437_c0: 12-methyl-trans-tetra-dec-2-enoyl-ACP:NAD+ oxidoreductase (A-specific) | NADH + H+ + 12-methyl-trans-tetra-dec-2-enoyl-ACP -> NAD + 12-methyl-tetra-decanoyl-ACP | cytosol | 1.3.1.0 | FDDJJK_10270 | -
rxn05401_c0: 13-methyl-3-oxo-tetra-decanoyl-ACP:NADP+ oxidoreductase | NADPH + H+ + 13-methyl-3-oxo-tetra-decanoyl-ACP <-> NADP + 13-methyl-3-hydroxy-tetra-decanoyl-ACP | cytosol | 1.1.1.0 | FDDJJK_02015 | -
rxn03264_c0: ATP:L-selenomethione S-adenosyltransferase | H2O + ATP + Selenomethionine -> Phosphate + PPi + H+ + Se-Adenosylselenomethionine | cytosol | 2.5.1.6 | FDDJJK_06155 | -
rxn05418_c0: 8-methyl-3-oxo-nonanoyl-ACP:NADP+ oxidoreductase | NADPH + H+ + 8-methyl-3-oxo-nonanoyl-ACP <-> NADP + 8-methyl-3-hydroxy-nonanoyl-ACP | cytosol | 1.1.1.0 | FDDJJK_02015 | -
rxn10060_c0: NAD kinase (dTTP) | NAD + TTP -> NADP + H+ + dTDP | cytosol | 2.7.1.23 | FDDJJK_02525 | -
rxn10307_c0: palmitoyl-lipoteichoic acid synthesis (n=24), linked, N-acetylglucosamine substituted | 24 UDP-N-acetylglucosamine + Palmitoyllipoteichoic acid (n=24), linked, unsubstituted <-> 24 UDP + Palmitoyllipoteichoic acid (n=24), linked, N-acetyl-D-glucosamine | cytosol | 2.7.8.- | FDDJJK_03670 or FDDJJK_07970 or FDDJJK_08990 | -
rxn12638_c0: methionyl aminopeptidase | H2O + gly-pro-L -> Glycine + L-Proline | cytosol | - | FDDJJK_04080 or FDDJJK_16910 or FDDJJK_06610 or FDDJJK_00980 or FDDJJK_00980 | -
rxn13741_c0: proline oxidase | L-Proline + Ubiquinone-8 -> H+ + 1-Pyrroline-5-carboxylate + Ubiquinol-8 | cytosol | 1.5.1.2 | FDDJJK_18575 | -
rxn05248_c0: FACOAL150(anteiso) | ATP + CoA + fa4 -> PPi + AMP + fa4coa | cytosol | 6.2.1.3 | FDDJJK_00045 or FDDJJK_07715 or FDDJJK_14015 or FDDJJK_15615 or FDDJJK_19940 | -
rxn08045_c0: UDP-N-acetyl-D-mannosaminuronic acid transferase | Undecaprenyl diphospho N-acetyl-glucosamine + UDP-N-acetyl-D-mannosaminouronate <-> UDP + Undecaprenyl-diphospho-N-acetylglucosamine-N-acetylmannosaminuronate | cytosol | - | FDDJJK_03590 or FDDJJK_08050 | -
rxn08078_c0: N-Acetyl-D-glucosamine(anhydrous)N-Acetylmuramyl-tetrapeptide beta -1,4-N-acetylglucosaminidase | H2O + N-Acetyl-D-glucosamine(anhydrous)N-Acetylmuramyl-tetrapeptide <-> N-Acetyl-D-glucosamine + 1,6-anhydrous-N-Acetylmuramyl-tetrapeptide | cytosol | - | FDDJJK_00765 | -
rxn08124_c0: anhydrous-N-Acetylmuramyl-tetrapeptide amidase | H2O + 1,6-anhydrous-N-Acetylmuramyl-tetrapeptide <-> L-alanine-D-glutamate-meso-2,6-diaminoheptanedioate-D-alanine + 1,6-anhydrous-N-Acetylmuramate | cytosol | - | FDDJJK_12050 or FDDJJK_12400 or FDDJJK_13775 or FDDJJK_15265 or FDDJJK_20840 or FDDJJK_21120 or FDDJJK_21555 | -
rxn08076_c0: N-Acetyl-D-glucosamine(anhydrous)N-Acetylmuramyl-tetrapeptide amidase | H2O + N-Acetyl-D-glucosamine(anhydrous)N-Acetylmuramyl-tetrapeptide <-> L-alanine-D-glutamate-meso-2,6-diaminoheptanedioate-D-alanine + N-Acetyl-D-glucosamine(anhydrous)N-Acetylmuramic acid | cytosol | - | FDDJJK_12050 or FDDJJK_12400 or FDDJJK_13775 or FDDJJK_15265 or FDDJJK_20840 or FDDJJK_21120 or FDDJJK_21555 | -
rxn08073_c0: N-Acetyl-D-glucosamine(anhydrous)N-Acetylmuramyl-tripeptide amidase | H2O + N-Acetyl-D-glucosamine(anhydrous)N-Acetylmuramyl-tripeptide <-> L-alanine-D-glutamate-meso-2,6-diaminoheptanedioate + N-Acetyl-D-glucosamine(anhydrous)N-Acetylmuramic acid | cytosol | - | FDDJJK_12050 or FDDJJK_12400 or FDDJJK_13775 or FDDJJK_15265 or FDDJJK_20840 or FDDJJK_21120 or FDDJJK_21555 | -
rxn08123_c0: anhydrous-N-Acetylmuramyl-tripeptide amidase | H2O + 1,6-anhydrous-N-Acetylmuramyl-tripeptide <-> L-alanine-D-glutamate-meso-2,6-diaminoheptanedioate + 1,6-anhydrous-N-Acetylmuramate | cytosol | - | FDDJJK_12050 or FDDJJK_12400 or FDDJJK_13775 or FDDJJK_15265 or FDDJJK_20840 or FDDJJK_21120 or FDDJJK_21555 | -
rxn10256_c0: isopentadecanoyl-Diacylglycerol kinase | ATP + 1,2-Diisopentadecanoyl-sn-glycerol <-> ADP + 1,2-diisopentadecanoyl-sn-glycerol 3-phosphate | cytosol | 2.7.1.107 | FDDJJK_14230 | -
rxn10223_c0: isopentadecanoyl-phosphatidate cytidylyltransferase | CTP + 1,2-diisopentadecanoyl-sn-glycerol 3-phosphate -> PPi + H+ + CDP-1,2-diisopentadecanoylglycerol | cytosol | 2.7.7.41 | FDDJJK_09935 | -
rxn10314_c0: anteisopentadecanoyl-lipoteichoic acid synthesis (n=24), linked, N-acetylglucosamine substituted | 24 UDP-N-acetylglucosamine + Anteisopentadecanoyllipoteichoic acid (n=24), linked, unsubstituted <-> 24 UDP + Anteisopentadecanoyllipoteichoic acid (n=24), linked, N-acetyl-D-glucosamine | cytosol | 2.7.8.- | FDDJJK_03670 or FDDJJK_07970 or FDDJJK_08990 | -
rxn05435_c0: 8-methyl-trans-dec-2-enoyl-ACP:NAD+ oxidoreductase (A-specific) | NADH + H+ + 8-methyl-trans-dec-2-enoyl-ACP -> NAD + 8-methyl-decanoyl-ACP | cytosol | 1.3.1.0 | FDDJJK_10270 | -
rxn08300_c0: diacylglycerol kinase (n-C18:1) | ATP + 1,2-Diacyl-sn-glycerol dioctadec-11-enoyl <-> ADP + 1,2-dioctadec-11-enoyl-sn-glycerol 3-phosphate | cytosol | 2.7.1.107 | FDDJJK_14230 | -
rxn08312_c0: CDP-diacylglycerol synthetase (n-C18:1) | CTP + 1,2-dioctadec-11-enoyl-sn-glycerol 3-phosphate -> PPi + H+ + CDP-1,2-dioctadec-11-enoylglycerol | cytosol | 2.7.7.41 | FDDJJK_09935 | -
rxn08297_c0: diacylglycerol kinase (n-C16:0) | ATP + 1,2-Diacyl-sn-glycerol dihexadecanoyl -> ADP + 1,2-dihexadecanoyl-sn-glycerol 3-phosphate | cytosol | 2.7.1.107 | FDDJJK_14230 | -
rxn08309_c0: CDP-diacylglycerol synthetase (n-C16:0) | CTP + 1,2-dihexadecanoyl-sn-glycerol 3-phosphate -> PPi + H+ + CDP-1,2-dihexadecanoylglycerol | cytosol | 2.7.7.41 | FDDJJK_09935 | -
rxn05450_c0: 14-methyl-trans-pentadec-2-enoyl-ACP:NAD+ oxidoreductase (A-specific) | NADH + H+ + 14-methyl-trans-pentadec-2-enoyl-ACP -> NAD + 14-methyl-pentadecanoyl-ACP | cytosol | 1.3.1.0 | FDDJJK_10270 | -
rxn05410_c0: 4-methyl-3-oxo-pentanoyl-ACP:NADP+ oxidoreductase | NADPH + H+ + 4-methyl-3-oxo-pentanoyl-ACP <-> NADP + 4-methyl-3-hydroxy-pentanoyl-ACP | cytosol | 1.1.1.0 | FDDJJK_02015 | -
rxn05443_c0: 13-methyl-trans-tetra-dec-2-enoyl-ACP:NAD+ oxidoreductase (A-specific) | NADH + H+ + 13-methyl-trans-tetra-dec-2-enoyl-ACP -> NAD + 13-methyl-tetra-decanoyl-ACP | cytosol | 1.3.1.0 | FDDJJK_10270 | -
rxn05422_c0: 10-methyl-3-oxo-undecanoyl-ACP:NADP+ oxidoreductase | NADPH + H+ + 10-methyl-3-oxo-undecanoyl-ACP <-> NADP + 10-methyl-3-hydroxy-undecanoyl-ACP | cytosol | 1.1.1.0 | FDDJJK_02015 | -
rxn05385_c0: 5-methyl-3-oxo-hexanoyl-ACP:NADP+ oxidoreductase | NADPH + H+ + 5-methyl-3-oxo-hexanoyl-ACP <-> NADP + 5-methyl-3-hydroxy-hexanoyl-ACP | cytosol | 1.1.1.0 | FDDJJK_02015 | -
rxn05386_c0: 5-methyl-3-hydroxy-hexanoyl-ACP hydro-lyase | 5-methyl-3-hydroxy-hexanoyl-ACP <-> H2O + 5-methyl-trans-hex-2-enoyl-ACP | cytosol | 4.2.1.0 | FDDJJK_00510 | -
rxn05439_c0: 5-methyl-trans-hex-2-enoyl-ACP:NAD+ oxidoreductase (A-specific) | NADH + H+ + 5-methyl-trans-hex-2-enoyl-ACP -> NAD + 5-methyl-hexanoyl-ACP | cytosol | 1.3.1.0 | FDDJJK_10270 | -
rxn03406_c0: Undecaprenyl-diphospho-N-acetylmuramoyl-(N-acetylglucosamine)- | ATP + NH3 + Undecaprenyl-diphospho-N-acetylmuramoyl-(N-acetylglucosamine)-L-alanyl-D-glutamyl-L-lysyl-D-alanyl-D-alanine -> ADP + Phosphate + H+ + Undecaprenyl-diphospho-N-acetylmuramoyl-(N-acetylglucosamine)-L-alanyl-D-glutaminyl-L-lysyl-D-alanyl-D-alanine | cytosol | 6.3.1.2 | FDDJJK_18205 | -
rxn00609_c0: myo-Inositol-1-phosphate synthase | Inositol 1-phosphate <-> D-glucose-6-phosphate | cytosol | - | FDDJJK_13440 | -
rxn05448_c0: 10-methyl-trans-undec-2-enoyl-ACP:NAD+ oxidoreductase (A-specific) | NADH + H+ + 10-methyl-trans-undec-2-enoyl-ACP -> NAD + 10-methyl-undecanoyl-ACP | cytosol | 1.3.1.0 | FDDJJK_10270 | -
rxn05446_c0: 6-methyl-trans-hept-2-enoyl-ACP:NAD+ oxidoreductase (A-specific) | NADH + H+ + 6-methyl-trans-hept-2-enoyl-ACP -> NAD + 6-methyl-heptanoyl-ACP | cytosol | 1.3.1.0 | FDDJJK_10270 | -
rxn09562_c0: guanylate kinase (GMP:dATP) | H+ + dATP + GMP <-> GDP + dADP | cytosol | - | FDDJJK_08535 | -
rxn07976_c0: 3-hydroxyacyl-[acyl-carrier-protein] dehydratase (n-C12:1) | (R)-3-hydroxy-cis-dodec-5-enoyl-[acyl-carrier protein] <-> H2O + trans-3-cis-5-dodecenoyl-[acyl-carrier protein] | cytosol | 4.2.1.61 | FDDJJK_00510 | -
rxn08893_c0: murein D,D-carboxypeptidase (murein5p4p) (periplasm) | H2O + two linked disacharide pentapeptide and tetrapeptide murein units (uncrosslinked, middle of chain) <-> D-Alanine + two linked disacharide tetrapeptide murein units (uncrosslinked, middle of chain) | cytosol | 3.4.16.4 | FDDJJK_05755 | -
rxn08890_c0: murein D,D-carboxypeptidase (murein5px4p) (periplasm) | H2O + two disacharide linked murein units, pentapeptide crosslinked tetrapeptide (A2pm->D-ala) (middle of chain) <-> D-Alanine + two disacharide linked murein units, tetrapeptide corsslinked tetrapeptide (A2pm->D-ala) (middle of chain) | cytosol | 3.4.16.4 | FDDJJK_05755 | -
rxn08895_c0: murein D,D-endopeptidase (murein4px4p) (periplasm) | H2O + two disacharide linked murein units, tetrapeptide corsslinked tetrapeptide (A2pm->D-ala) (middle of chain) <-> two linked disacharide tetrapeptide murein units (uncrosslinked, middle of chain) | cytosol | - | FDDJJK_05755 | -